Microcystis_SEED_model (TZhang-ui/cyanobacteria-thermal-boundaries): Alanine, aspartate and glutamate metabolism
Organism: an organism or community that the file does not name
15 reactions and 25 genes.
The model file names no subsystems; reactions are grouped by the subsystem or pathway that their identifiers have in BiGG, VMH, KEGG or MetaCyc, so a group may be only a fragment of its pathway.

reaction | equation | compartment | EC | gene rule | PMID
rxn00509_c0: Succinate-semialdehyde:NADP+ oxidoreductase | H2O + NADP + 4-Oxobutanoate → NADPH + Succinate + 2 H+ | cytosol_0 | 1.2.1.16, 1.2.1.79 | O53_4854 | -
rxn00262_c0: L-Aspartic acid:oxygen oxidoreductase (deaminating) | H2O + O2 + L-Aspartate → NH3 + H2O2 + Oxaloacetate | cytosol_0 | 1.4.3.16, 1.4.3.2 | O53_3671 | -
rxn00260_c0: L-Aspartate:2-oxoglutarate aminotransferase | 2-Oxoglutarate + L-Aspartate ⇌ L-Glutamate + Oxaloacetate | cytosol_0 | 2.6.1.1 | O53_2977 or O53_2688 or O53_2089 or O53_2157 or O53_2404 | -
rxn00503_c0: S 1 pyrroline 5 carboxylate NAD plus oxidoreductase | 2 H2O + NAD + 1-Pyrroline-5-carboxylate ⇌ NADH + L-Glutamate + H+ | cytosol_0 | 1.5.1.12 | O53_3278 | -
rxn00187_c0: L-Glutamate:ammonia ligase (ADP-forming) | ATP + NH3 + L-Glutamate → ADP + Phosphate + L-Glutamine + H+ | cytosol_0 | 6.3.1.2 | O53_1325 or O53_3459 | -
rxn00189_c0: L-Glutamine amidohydrolase | H2O + L-Glutamine → NH3 + L-Glutamate | cytosol_0 | 3.5.1.2, 3.5.1.38, 6.3.5.4 | (O53_3204 or O53_2592) or O53_5295 | -
rxn00184_c0: L-Glutamate:NADP+ oxidoreductase (deaminating) | H2O + NADP + L-Glutamate ⇌ NADPH + NH3 + 2-Oxoglutarate + H+ | cytosol_0 | 1.4.1.3, 1.4.1.4 | O53_4712 | -
rxn00085_c0: L-Glutamate:NADP+ oxidoreductase (transaminating) | NADP + 2 L-Glutamate ⇌ NADPH + 2-Oxoglutarate + L-Glutamine + H+ | cytosol_0 | 1.4.1.13 | O53_2372 and O53_250 | -
rxn00555_c0: L glutamine D fructose 6 phosphate isomerase deaminating | D-fructose-6-phosphate + L-Glutamine → L-Glutamate + D-Glucosamine phosphate | cytosol_0 | 2.6.1.16 | unknown gene | -
rxn00194_c0: L glutamate 1 carboxy lyase 4 aminobutanoate forming | L-Glutamate + H+ → CO2 + GABA | cytosol_0 | 4.1.1.15 | O53_1229 | -
rxn00508_c0: Succinate-semialdehyde:NAD+ oxidoreductase | H2O + NAD + 4-Oxobutanoate → NADH + Succinate + 2 H+ | cytosol_0 | 1.2.1.16, 1.2.1.24 | O53_4854 | -
rxn00113_c0: Carbon dioxide ammonia ligase ADP forming carbamate phosphorylating | H2O + 2 ATP + CO2 + NH3 ⇌ 2 ADP + Phosphate + 3 H+ + Carbamoylphosphate | cytosol_0 | 6.3.4.16, 6.3.4.16- | O53_644 | -
rxn00278_c0: L-Alanine:NAD+ oxidoreductase (deaminating) | H2O + NAD + L-Alanine ⇌ NADH + NH3 + Pyruvate + H+ | cytosol_0 | 1.4.1.1 | O53_498 | -
rxn01434_c0: L-Citrulline:L-aspartate ligase (AMP-forming) | ATP + L-Aspartate + Citrulline ⇌ PPi + AMP + 2 H+ + L-Argininosuccinate | cytosol_0 | 6.3.4.5 | O53_2574 | -
rxn00802_c0: 2 Nomega L argininosuccinate arginine lyase fumarate forming | L-Argininosuccinate ⇌ L-Arginine + Fumarate | cytosol_0 | 4.3.2.1 | O53_3320 or O53_5334 or O53_2246 or O53_3556 or O53_1088 | -

Genes: O53_4854, O53_3671, O53_3320, O53_5334, O53_2246, O53_3556, O53_1088, O53_3278, O53_1325, O53_3459, O53_644, O53_3204, O53_2592, O53_5295, O53_4712, O53_498, O53_2977, O53_2688, O53_2089, O53_2157, O53_2404, O53_1229, O53_2574, O53_2372, O53_250